proline synthesis in Arabidopsis thaliana
Subsystem of ArabidopsisCoreModel (emilpaulitz/PCM), a genome-scale metabolic model of Arabidopsis thaliana. It holds 28 reactions and 7 genes.

1. Arginase (arm)
   H+ + H2O + L-Arginine => pmet_Arginase  (mitochondrion)
   Genes: ARGAH1 or ARGAH2

2. Arginase (No1)
   pmet_Arginase [mitochondrion] + 5.1728e-07 prot_P46637 [cytosol] => L-Ornithine [mitochondrion] + Urea [mitochondrion]
   Genes: ARGAH1

3. Orn aminotransferase (No1)
   2-Oxoglutarate [mitochondrion] + L-Ornithine [mitochondrion] + 2.8534e-06 prot_Q9FNK4 [cytosol] => L-Glutamate [mitochondrion] + Glutamate 5-semialdehyde [mitochondrion]
   Genes: DELTA-OAT

4. spontaneous
   Glutamate 5-semialdehyde => H+ + H2O + 1-Pyrroline-5-carboxylate  (mitochondrion)

5. Orn aminotransferase (reversible) (No1)
   L-Glutamate [mitochondrion] + Glutamate 5-semialdehyde [mitochondrion] + 2.8534e-06 prot_Q9FNK4 [cytosol] => 2-Oxoglutarate [mitochondrion] + L-Ornithine [mitochondrion]
   Genes: DELTA-OAT

6. Glu kinase (arm)
   Adenosine triphosphate + L-Glutamate => pmet_GluK  (mitochondrion)
   Genes: P5CS1 or P5CS2

7. Glu kinase (No1)
   3.1271e-06 prot_P54887 [cytosol] + pmet_GluK [mitochondrion] => Adenosine diphosphate [mitochondrion] + Glutamate 5-phosphate [mitochondrion]
   Genes: P5CS1

8. GluSeA dehydrogenase (arm)
   H+ + NADPH + Glutamate 5-phosphate => pmet_GluSeADH  (mitochondrion)
   Genes: P5CS2 or P5CS1

9. GluSeA dehydrogenase (No1)
   3.1271e-06 prot_P54888 [cytosol] + pmet_GluSeADH [mitochondrion] => Orthophosphate [mitochondrion] + NADP+ [mitochondrion] + Glutamate 5-semialdehyde [mitochondrion]
   Genes: P5CS2

10. GluSeA dehydrogenase (No2)
   3.1271e-06 prot_P54887 [cytosol] + pmet_GluSeADH [mitochondrion] => Orthophosphate [mitochondrion] + NADP+ [mitochondrion] + Glutamate 5-semialdehyde [mitochondrion]
   Genes: P5CS1

11. Glu kinase (No2)
   3.1271e-06 prot_P54888 [cytosol] + pmet_GluK [mitochondrion] => Adenosine diphosphate [mitochondrion] + Glutamate 5-phosphate [mitochondrion]
   Genes: P5CS2

12. Urease (No1)
   H+ [mitochondrion] + H2O [mitochondrion] + Urea [mitochondrion] + 7.9365e-08 prot_Q9SR52 [cytosol] => CO2 [mitochondrion] + 2 Ammonia [mitochondrion]
   Genes: URE

13. Arginase (No2)
   pmet_Arginase [mitochondrion] + 5.1728e-07 prot_Q9ZPF5 [cytosol] => L-Ornithine [mitochondrion] + Urea [mitochondrion]
   Genes: ARGAH2

14. Glu kinase (arm)
   Adenosine triphosphate + L-Glutamate => pmet_GluK  (cytosol)
   Genes: P5CS1 or P5CS2

15. Glu kinase (No1)
   pmet_GluK + 3.1271e-06 prot_P54887 => Adenosine diphosphate + Glutamate 5-phosphate  (cytosol)
   Genes: P5CS1

16. GluSeA dehydrogenase (arm)
   NADPH + Glutamate 5-phosphate => pmet_GluSeADH  (cytosol)
   Genes: P5CS2 or P5CS1

17. GluSeA dehydrogenase (No1)
   3.1271e-06 prot_P54888 + pmet_GluSeADH => Orthophosphate + NADP+ + Glutamate 5-semialdehyde  (cytosol)
   Genes: P5CS2

18. spontaneous
   Glutamate 5-semialdehyde => H+ + H2O + 1-Pyrroline-5-carboxylate  (cytosol)

19. P5C reductase (No1)
   H+ + NADH + 1-Pyrroline-5-carboxylate + 9.1105e-08 prot_P54904 => NAD+ + L-Proline  (cytosol)
   Genes: P5CR

20. GluSeA dehydrogenase (No2)
   3.1271e-06 prot_P54887 + pmet_GluSeADH => Orthophosphate + NADP+ + Glutamate 5-semialdehyde  (cytosol)
   Genes: P5CS1

21. Glu kinase (No2)
   pmet_GluK + 3.1271e-06 prot_P54888 => Adenosine diphosphate + Glutamate 5-phosphate  (cytosol)
   Genes: P5CS2

22. Glu kinase (arm)
   Adenosine triphosphate + L-Glutamate => pmet_GluK  (chloroplast)
   Genes: P5CS1 or P5CS2

23. Glu kinase (No1)
   3.1271e-06 prot_P54887 [cytosol] + pmet_GluK [chloroplast] => Adenosine diphosphate [chloroplast] + Glutamate 5-phosphate [chloroplast]
   Genes: P5CS1

24. GluSeA dehydrogenase (arm)
   H+ + NADPH + Glutamate 5-phosphate => pmet_GluSeADH  (chloroplast)
   Genes: P5CS2 or P5CS1

25. GluSeA dehydrogenase (No1)
   3.1271e-06 prot_P54888 [cytosol] + pmet_GluSeADH [chloroplast] => NADP+ [chloroplast] + Orthophosphate [chloroplast] + Glutamate 5-semialdehyde [chloroplast]
   Genes: P5CS2

26. spontaneous
   Glutamate 5-semialdehyde => H2O + H+ + 1-Pyrroline-5-carboxylate  (chloroplast)

27. GluSeA dehydrogenase (No2)
   3.1271e-06 prot_P54887 [cytosol] + pmet_GluSeADH [chloroplast] => NADP+ [chloroplast] + Orthophosphate [chloroplast] + Glutamate 5-semialdehyde [chloroplast]
   Genes: P5CS1

28. Glu kinase (No2)
   3.1271e-06 prot_P54888 [cytosol] + pmet_GluK [chloroplast] => Adenosine diphosphate [chloroplast] + Glutamate 5-phosphate [chloroplast]
   Genes: P5CS2